Glycerophospholipid metabolism in Shewanella putrefaciens (strain 200)
Subsystem of Path2Models BMID000000142148, a genome-scale metabolic model of Shewanella putrefaciens (strain 200). It holds 25 reactions and 17 genes.
The model assigns no subsystems; reactions are grouped by the KEGG pathway of their KEGG reaction, so a group may be only a fragment of its pathway. Arrows are two-way because the pipeline did not curate directions.

- H(+) + CMP + 3-sn-phosphatidyl-L-serine ⇌ a CDP-diacylglycerol + L-serine in the intracellular. CDP-diacylglycerol:L-serine 3-phosphatidyltransferase (EC 2.7.8.8), encoded by Sput200_1025 or Sput200_1979. KEGG R01800.
- H(+) + diphosphate(3-) + a CDP-diacylglycerol ⇌ H(+) + a 1,2-diacylglycerol-3-phosphate + CTP(3-) in the intracellular. CTP:phosphatidate cytidyltransferase (EC 2.7.7.41), encoded by Sput200_1363. KEGG R01799.
- a 1,2-diacylglycerol-3-phosphate + CoA ⇌ 1-acyl-sn-glycerol 3-phosphate + acyl-CoA in the intracellular. acyl-CoA:1-acyl-sn-glycerol-3-phosphate 2-O-acyltransferase (EC 2.3.1.51), encoded by Sput200_3435. KEGG R02241.
- CoA + 1-acyl-sn-glycerol 3-phosphate ⇌ acyl-CoA + sn-glycerol 3-phosphate(2-) in the intracellular. acyl-CoA:sn-glycerol-3-phosphate 1-O-acyltransferase (EC 2.3.1.15), encoded by Sput200_0145 or Sput200_1114 or Sput200_1596. KEGG R00851.
- H2O + sn-glycero-3-phosphoethanolamine zwitterion ⇌ H(+) + ethanolamine + sn-glycerol 3-phosphate(2-) in the intracellular. sn-Glycero-3-phosphoethanolamine glycerophosphohydrolase (EC 3.1.4.2, 3.1.4.46), encoded by Sput200_3419 or Sput200_4189. KEGG R01470.
- ethanolamine + 3-sn-phosphatidyl-L-serine ⇌ sn-glycero-3-phosphoethanolamine zwitterion + L-serine in the intracellular. L-1-phosphatidylethanolamine:L-serine phosphatidyltransferase (EC 2.7.8.29), encoded by Sput200_3416. KEGG R07376.
- H2O + sn-glycero-3-phosphoethanolamine zwitterion ⇌ H(+) + fatty acid anion + 1-acyl-sn-glycero-3-phosphoethanolamine in the intracellular. Phosphatidylethanolamine 2-acylhydrolase (EC 3.1.1.4), encoded by Sput200_3154. KEGG R02053.
- H(+) + 2-acylglycerophosphocholine + fatty acid anion ⇌ H(+) + a 1,2-diacyl-sn-glycero-3-phosphocholine + H2O in the intracellular. Phosphatidylcholine 1-acylhydrolase (EC 3.1.1.32), encoded by Sput200_3154. KEGG R01314, R01316.
- H(+) + fatty acid anion + 1-acylglycerophosphocholine ⇌ H(+) + a 1,2-diacyl-sn-glycero-3-phosphocholine + H2O in the intracellular. Phosphatidylcholine 2-acylhydrolase (EC 3.1.1.4), encoded by Sput200_3154. KEGG R01313, R01315.
- H2O + 3-sn-phosphatidyl-L-serine ⇌ 2-acyl-sn-glycero-3-phosphoserine + fatty acid anion in the intracellular. Phosphatidylserine 1-acylhydrolase (EC 3.1.1.32), encoded by Sput200_3154. KEGG R04034.
- H2O + sn-glycero-3-phosphoethanolamine zwitterion ⇌ H(+) + fatty acid anion + 2-acyl-sn-glycero-3-phosphoethanolamine in the intracellular. Phosphatidylethanolamine 1-acylhydrolase (EC 3.1.1.32), encoded by Sput200_3154. KEGG R02054.
- H2O + 1-acyl-sn-glycero-3-phosphoethanolamine ⇌ H(+) + sn-glycero-3-phosphoethanolamine zwitterion + fatty acid anion in the intracellular. 1-Acyl-sn-glycero-3-phosphoethanolamine aldehydohydrolase (EC 3.1.1.5), encoded by Sput200_0036. KEGG R03416.
- H2O + 2-acyl-sn-glycero-3-phosphoethanolamine ⇌ sn-glycero-3-phosphoethanolamine zwitterion + fatty acid anion in the intracellular. L-2-Lysophosphatidylethanolamine aldehydohydrolase (EC 3.1.1.5), encoded by Sput200_0036. KEGG R03417.
- H2O + 2-acylglycerophosphocholine ⇌ H(+) + L-alpha-glycerophosphocholine + fatty acid anion in the intracellular. R02744 (EC 3.1.1.5), encoded by Sput200_0036. KEGG R02744, R02747.
- H2O + 1-acylglycerophosphocholine ⇌ L-alpha-glycerophosphocholine + fatty acid anion in the intracellular. 1-Acyl-sn-glycero-3-phosphocholine acylhydrolase (EC 3.1.1.4, 3.1.1.5), encoded by Sput200_0036. KEGG R02746, R07291.
- H2O + L-alpha-glycerophosphocholine ⇌ H(+) + sn-glycerol 3-phosphate(2-) + choline in the intracellular. sn-Glycero-3-phosphocholine glycerophosphohydrolase (EC 3.1.4.2, 3.1.4.46), encoded by Sput200_3419 or Sput200_4189. KEGG R01030.
- H(+) + NADH(2-) + glycerone phosphate ⇌ sn-glycerol 3-phosphate(2-) + NAD(+) in the intracellular. sn-Glycerol-3-phosphate:NAD+ 2-oxidoreductase (EC 1.1.1.261, 1.1.1.8, 1.1.1.94), encoded by Sput200_4219. KEGG R00842.
- H(+) + NADPH + glycerone phosphate ⇌ NADP(+) + sn-glycerol 3-phosphate(2-) in the intracellular. sn-Glycerol-3-phosphate:NADP+ 2-oxidoreductase (EC 1.1.1.261, 1.1.1.94), encoded by Sput200_4219. KEGG R00844.
- H(+) + sn-glycerol 3-phosphate(2-) + FAD ⇌ H(+) + FADH2 + glycerone phosphate in the intracellular. sn-Glycerol-3-phosphate:(acceptor) 2-oxidoreductase (EC 1.1.5.3, 1.1.99.5), encoded by Sput200_3164. KEGG R00848.
- H2O + 3-(3-sn-phosphatidyl)-sn-glycerol 1-phosphate ⇌ sn-glycerol 3-phosphate(2-) + phosphate in the intracellular. Phosphatidylglycerophosphate phosphohydrolase (EC 3.1.3.27), encoded by Sput200_2910. KEGG R02029.
- H(+) + CMP + 3-(3-sn-phosphatidyl)-sn-glycerol 1-phosphate ⇌ a CDP-diacylglycerol + sn-glycerol 3-phosphate(2-) in the intracellular. CDP-diacylglycerol:sn-glycerol-3-phosphate 3-phosphatidyltransferase (EC 2.7.8.5), encoded by Sput200_1660. KEGG R01801.
- H(+) + 3-sn-phosphatidyl-L-serine ⇌ CO(2) + sn-glycero-3-phosphoethanolamine zwitterion in the intracellular. Phsophatidyl-L-serine carboxy-lyase (EC 4.1.1.65), encoded by Sput200_3416. KEGG R02055.
- H(+) + a 1,2-diacylglycerol-3-phosphate + ADP ⇌ ATP + 1,2-diacyl-sn-glycerol in the intracellular. ATP:1,2-diacylglycerol 3-phosphotransferase (EC 2.7.1.107), encoded by Sput200_1774. KEGG R02240.
- 1,2-diacyl-sn-glycerol + phosphate ⇌ a 1,2-diacylglycerol-3-phosphate + H2O in the intracellular. 1,2-diacyl-sn-glycerol 3-phosphate phosphohydrolase (EC 3.1.3.4, 3.1.3.81), encoded by Sput200_1774. KEGG R02239.
- H(+) + a 1,2-diacylglycerol-3-phosphate + CDP ⇌ 1,2-diacyl-sn-glycerol + CTP(3-) in the intracellular. CTP:1,2-diacyl-sn-glycerol 3-phosphotransferase (EC 2.7.1.174), encoded by Sput200_1774. KEGG R09944.

Genes: Sput200_1025, Sput200_1979, Sput200_3435, Sput200_0145, Sput200_1114, Sput200_1596, Sput200_1774, Sput200_3154, Sput200_3419, Sput200_4189, Sput200_4219, Sput200_3164, Sput200_2910, Sput200_0036, Sput200_1363, Sput200_3416, Sput200_1660